Pathway: Metabolic pathways - Pseudoliparis swirei (Mariana hadal snailfish) (part 11 of 14)
KEGG pathway pswi01100
Organism: Pseudoliparis swirei (Mariana hadal snailfish) (Eukaryotes > Animals > Fishes > other Teleostei)
Projected from a reference pathway through KEGG orthologs, so not all of it need apply to this organism.

Further reactions
* Sphinganine <=> Sphinganine 1-phosphate. Sphinganine 1-phosphate + H2O <=> Sphinganine + Orthophosphate (R06520, EC 3.1.3.4). Catalysed by phospholipid phosphatase: ppap2d, 130189482, plpp3, 130196591, 130198038, plpp2a, plpp1a; sphingosine-1-phosphate phosphatase 1: sgpp1b (130201470), 130202462.
* Phytosphingosine <=> Phytoceramide. Phytoceramide + H2O <=> Fatty acid + Phytosphingosine (R06528, EC 3.5.1.23). Catalysed by acid ceramidase: asah1b; neutral ceramidase: asah2.
* N-Acylsphingosine <=> Ceramide 1-phosphate. ATP + N-Acylsphingosine <=> ADP + Ceramide 1-phosphate (R01495, EC 2.7.1.138). Catalysed by ceramide kinase: 130194632, zgc:158263 (130199882), cerk (130200725).
* N-Acylsphingosine <=> Sphingosine. Acyl-CoA + Sphingosine <=> CoA + N-Acylsphingosine (R01496, EC 2.3.1.291, 2.3.1.297, 2.3.1.298). Catalysed by sphingoid base N-palmitoyltransferase: 130199218, cers6, cers5; very-long-chain ceramide synthase: cers2a, 130198122, 130213040; very-long-chain ceramide synthase / ultra-long-chain ceramide synthase: cers3a.
* Sphingosine <=> Psychosine. UDP-alpha-D-galactose + Sphingosine <=> UDP + Psychosine (R01928, EC 2.4.1.47). Catalysed by ceramide galactosyltransferase: ugt8.
* Sphingosine <=> Sphingosine 1-phosphate. Sphingosine 1-phosphate + H2O <=> Sphingosine + Orthophosphate (R06521, EC 3.1.3.4). Catalysed by phospholipid phosphatase: ppap2d, 130189482, plpp3, 130196591, 130198038, plpp2a, plpp1a; sphingosine-1-phosphate phosphatase 1: sgpp1b, 130202462.
* N-Acylsphingosine <=> Glucosylceramide. Glucosylceramide + H2O <=> D-Glucose + N-Acylsphingosine (R01498, EC 3.2.1.45). Catalysed by glucosylceramidase: gba1 (130212733); non-lysosomal glucosylceramidase: gba2 (130211812).
* N-Acylsphingosine <=> Sphingomyelin. Sphingomyelin + H2O <=> N-Acylsphingosine + Choline phosphate (R02541, EC 3.1.4.12). Catalysed by sphingomyelin phosphodiesterase: smpd1 (130188833); sphingomyelin phosphodiesterase 2: smpd2b (130208888); sphingomyelin phosphodiesterase 3: smpd3 (130194767), smpd5 (130212822); sphingomyelin phosphodiesterase 4: smpd4 (130208451); ectonucleotide pyrophosphatase/phosphodiesterase family member 7: 130188463, 130203971.
* Galactosylceramide <=> GM4. Galactosylceramide + N-Acetylneuraminate <=> GM4 + H2O (R04018, EC 3.2.1.18). Catalysed by sialidase-1: neu1 (130192534); sialidase-2/3/4: 130191728, neu4 (130210279).
* Galactosylceramide <=> Sulfatide. Sulfatide + H2O <=> Galactosylceramide + Sulfate (R04856, EC 3.1.6.8). Catalysed by arylsulfatase A: arsa (130195002).
* N-Acylsphingosine <=> Ceramide 1-phosphate. Ceramide 1-phosphate + H2O <=> N-Acylsphingosine + Orthophosphate (R06522, EC 3.1.3.4). Catalysed by phospholipid phosphatase: ppap2d, 130189482, plpp3, 130196591, 130198038, plpp2a, plpp1a; sphingosine-1-phosphate phosphatase 1: sgpp1b, 130202462.
* N-Acylsphingosine <=> Sphingomyelin. N-Acylsphingosine + Phosphatidylcholine <=> Sphingomyelin + 1,2-Diacyl-sn-glycerol (R08969, EC 2.7.8.27). Catalysed by sphingomyelin synthase / ceramide phosphoethanolamine synthase / phosphatidylethanolamine phospholipase C: sgms2a (130190335), sgms1a (130207307).
* S-(Hydroxymethyl)glutathione <=> S-Formylglutathione. S-(Hydroxymethyl)glutathione + NAD+ <=> S-Formylglutathione + NADH + H+ (R06983, EC 1.1.1.284). Catalysed by S-(hydroxymethyl)glutathione dehydrogenase / alcohol dehydrogenase: 130201882, 130201883, 130201884, 130201885, 130209851.
* S-Formylglutathione <=> Formate. S-Formylglutathione + H2O <=> Formate + Glutathione (R00527, EC 3.1.2.12). Catalysed by S-formylglutathione hydrolase: esd (130208037).
* (GlcNAc)2 (Man)5 (Asn)1 <=> (GlcNAc)3 (Man)5 (Asn)1. UDP-N-acetyl-D-glucosamine + G00012 <=> UDP + G00013 (R05983, EC 2.4.1.101). Catalysed by alpha-1,3-mannosyl-glycoprotein beta-1,2-N-acetylglucosaminyltransferase: mgat1a (130187935), mgat1b (130194725).
* (GalNAc)2 (GlcA)1 (S)2 <=> DWA-2. G12336 + H2O <=> DWA-2 + N-Acetylgalactosamine 4-sulfate (R07825, EC 3.2.1.35). Catalysed by hyaluronoglucosaminidase: hyal6, 130194923, hyal4, 130195748, hyal3, 130200738, hyal2a, hyal1, hyal2b.
* Molybdoenzyme molybdenum cofactor <=> Thio-molybdenum cofactor. Molybdoenzyme molybdenum cofactor + L-Cysteine + Reduced acceptor + H+ <=> Thio-molybdenum cofactor + L-Alanine + H2O + Acceptor (R11583, EC 2.8.1.9). Catalysed by molybdenum cofactor sulfurtransferase: mocos (130207542).
* Dopamine <=> 3,4-Dihydroxyphenylacetaldehyde. Dopamine + H2O + Oxygen <=> 3,4-Dihydroxyphenylacetaldehyde + Ammonia + Hydrogen peroxide (R04300, EC 1.4.3.21, 1.4.3.4). Catalysed by monoamine oxidase: maoa, si:ch211-127i16.2; primary-amine oxidase: aoc2.
* Dopamine <=> 3-Methoxytyramine. S-Adenosyl-L-methionine + Dopamine <=> S-Adenosyl-L-homocysteine + 3-Methoxytyramine (R04301, EC 2.1.1.6). Catalysed by catechol O-methyltransferase: comtb (130208366), 130210192, tomt (130211383).
* 3-Methoxytyramine <=> 3-Methoxy-4-hydroxyphenylacetaldehyde. 3-Methoxytyramine + H2O + Oxygen <=> 3-Methoxy-4-hydroxyphenylacetaldehyde + Hydrogen peroxide + Ammonia (R04890, EC 1.4.3.4). Catalysed by monoamine oxidase: maoa, si:ch211-127i16.2.
* 3-Methoxy-4-hydroxyphenylacetaldehyde <=> Homovanillate. 3-Methoxy-4-hydroxyphenylacetaldehyde + NAD+ + H2O <=> Homovanillate + NADH + H+ (R04888, EC 1.2.1.5). Catalysed by aldehyde dehydrogenase (NAD(P)+): aldh3b1, aldh3b4.
* Homovanillate <=> 3,4-Dihydroxyphenylacetate. S-Adenosyl-L-methionine + 3,4-Dihydroxyphenylacetate <=> S-Adenosyl-L-homocysteine + Homovanillate (R03304, EC 2.1.1.6). Catalysed by catechol O-methyltransferase: comtb, 130210192, tomt.
* 3-Methoxy-4-hydroxyphenylacetaldehyde <=> Homovanillate. 3-Methoxy-4-hydroxyphenylacetaldehyde + NADP+ + H2O <=> Homovanillate + NADPH + H+ (R04889, EC 1.2.1.5). Catalysed by aldehyde dehydrogenase (NAD(P)+): aldh3b1, aldh3b4.
* gamma-L-Glutamyl-L-cysteine <=> 5-Oxoproline + L-Cysteine (R02743, EC 4.3.2.9). Catalysed by gamma-glutamylcyclotransferase: ggcta (130194512).
* 5-Oxoproline <=> L-Glutamate. ATP + 5-Oxoproline + 2 H2O <=> ADP + Orthophosphate + L-Glutamate (R00251, EC 3.5.2.9). Catalysed by 5-oxoprolinase (ATP-hydrolysing): oplah (130206512).
* Propanoate <=> Propanoyl-CoA. ATP + Propanoate + CoA <=> AMP + Diphosphate + Propanoyl-CoA (R00925, EC 6.2.1.1, 6.2.1.17). Catalysed by acetyl-CoA synthetase: acss2l, acss2, acss1; propionyl-CoA synthetase: acss3 (130200826).
* D-Tagatose 6-phosphate <=> D-Tagatose 1,6-bisphosphate. D-Tagatose 6-phosphate + ATP <=> D-Tagatose 1,6-bisphosphate + ADP (R03236, EC 2.7.1.11). Catalysed by 6-phosphofructokinase 1: 130198658, pfkma, pfkla, pfkpa, pfkmb.
* D-Tagatose 6-phosphate <=> D-Tagatose 1,6-bisphosphate. CTP + D-Tagatose 6-phosphate <=> CDP + D-Tagatose 1,6-bisphosphate (R03237, EC 2.7.1.11). Catalysed by 6-phosphofructokinase 1: 130198658, pfkma, pfkla, pfkpa, pfkmb.
* D-Tagatose 6-phosphate <=> D-Tagatose 1,6-bisphosphate. UTP + D-Tagatose 6-phosphate <=> UDP + D-Tagatose 1,6-bisphosphate (R03238, EC 2.7.1.11). Catalysed by 6-phosphofructokinase 1: 130198658, pfkma, pfkla, pfkpa, pfkmb.
* D-Tagatose 6-phosphate <=> D-Tagatose 1,6-bisphosphate. ITP + D-Tagatose 6-phosphate <=> IDP + D-Tagatose 1,6-bisphosphate (R03239, EC 2.7.1.11). Catalysed by 6-phosphofructokinase 1: 130198658, pfkma, pfkla, pfkpa, pfkmb.
* D-myo-Inositol 1,4,5-trisphosphate <=> 1D-myo-Inositol 1,4-bisphosphate. D-myo-Inositol 1,4,5-trisphosphate + H2O <=> 1D-myo-Inositol 1,4-bisphosphate + Orthophosphate (R03394, EC 3.1.3.56). Catalysed by inositol polyphosphate 5-phosphatase INPP5A: inpp5l, 130207478; inositol polyphosphate 5-phosphatase INPP5J/K: inpp5kb, inpp5jb, inpp5ja, 130210881.
* 1D-myo-Inositol 1,4-bisphosphate <=> myo-Inositol 4-phosphate. 1D-myo-Inositol 1,4-bisphosphate + H2O <=> myo-Inositol 4-phosphate + Orthophosphate (R03393, EC 3.1.3.57). Catalysed by inositol polyphosphate 1-phosphatase: inpp1.
* myo-Inositol 4-phosphate <=> myo-Inositol. myo-Inositol 4-phosphate + H2O <=> myo-Inositol + Orthophosphate (R01186, EC 3.1.3.25). Catalysed by myo-inositol-1(or 4)-monophosphatase: impa1, 130206241, 130206242.
* D-myo-Inositol 1,4,5-trisphosphate <=> 1D-myo-Inositol 1,3,4,5-tetrakisphosphate. 1D-myo-Inositol 1,3,4,5-tetrakisphosphate + H2O <=> D-myo-Inositol 1,4,5-trisphosphate + Orthophosphate (R03434, EC 3.1.3.62). Catalysed by multiple inositol-polyphosphate phosphatase / 2,3-bisphosphoglycerate 3-phosphatase: minpp1a.
* 1D-myo-Inositol 1,3,4,5-tetrakisphosphate <=> 1D-myo-Inositol 1,3,4-trisphosphate. ATP + 1D-myo-Inositol 1,3,4-trisphosphate <=> ADP + 1D-myo-Inositol 1,3,4,5-tetrakisphosphate (R03428, EC 2.7.1.159). Catalysed by inositol-1,3,4-trisphosphate 5/6-kinase / inositol-tetrakisphosphate 1-kinase: itpk1b, 130210982.
* D-myo-Inositol 1,4,5-trisphosphate <=> 1D-myo-Inositol 1,4,5,6-tetrakisphosphate. ATP + D-myo-Inositol 1,4,5-trisphosphate <=> ADP + 1D-myo-Inositol 1,4,5,6-tetrakisphosphate (R05800, EC 2.7.1.151). Catalysed by inositol-polyphosphate multikinase: ipmkb.
* 1D-myo-Inositol 1,4,5,6-tetrakisphosphate <=> 1D-myo-Inositol 1,3,4,5,6-pentakisphosphate. ATP + 1D-myo-Inositol 1,4,5,6-tetrakisphosphate <=> ADP + 1D-myo-Inositol 1,3,4,5,6-pentakisphosphate (R05801, EC 2.7.1.151). Catalysed by inositol-polyphosphate multikinase: ipmkb.
* Putrescine <=> 4-Aminobutyraldehyde. Putrescine + Oxygen + H2O <=> 4-Aminobutyraldehyde + Ammonia + Hydrogen peroxide (R01151, EC 1.4.3.22). Catalysed by diamine oxidase: aoc1.
* 4-Aminobutyraldehyde <=> 4-Aminobutanoate. 4-Aminobutyraldehyde + NADP+ + H2O <=> 4-Aminobutanoate + NADPH + H+ (R01986, EC 1.2.1.3). Catalysed by aldehyde dehydrogenase (NAD+): aldh16a1, 130191835, 130210383, 130210384; aldehyde dehydrogenase family 9 member A1: aldh9a1a.1, aldh9a1b; aldehyde dehydrogenase family 7 member A1: aldh7a1.
* 4-Aminobutyraldehyde <=> 4-Aminobutanoate. 4-Aminobutyraldehyde + NAD+ + H2O <=> 4-Aminobutanoate + NADH + H+ (R02549, EC 1.2.1.3). Catalysed by aldehyde dehydrogenase (NAD+): aldh16a1, 130191835, 130210383, 130210384; aldehyde dehydrogenase family 9 member A1: aldh9a1a.1, aldh9a1b; aldehyde dehydrogenase family 7 member A1: aldh7a1.
* N-Methylputrescine <=> 1-Methylpyrrolinium. N-Methylputrescine + Oxygen + H+ <=> 1-Methylpyrrolinium + Hydrogen peroxide + Ammonia (R04027, EC 1.4.3.21). Catalysed by primary-amine oxidase: aoc2.
* Putrescine <=> N-Acetylputrescine. Acetyl-CoA + Putrescine <=> CoA + N-Acetylputrescine (R01154, EC 2.3.1.57). Catalysed by diamine N-acetyltransferase: 130191451, 130191882, 130191883, 130206037, 130211848.
* Spermidine <=> Spermine. S-Adenosylmethioninamine + Spermidine <=> 5'-Methylthioadenosine + Spermine (R02869, EC 2.5.1.22). Catalysed by spermine synthase: sms (130191896).
* 5-Hydroxy-L-tryptophan <=> 5-Hydroxy-N-formylkynurenine. 5-Hydroxy-L-tryptophan + Oxygen <=> 5-Hydroxy-N-formylkynurenine (R02702, EC 1.13.11.52). Catalysed by indoleamine 2,3-dioxygenase: ido1.
* 5-Hydroxy-N-formylkynurenine <=> 5-Hydroxykynurenine. 5-Hydroxy-N-formylkynurenine + H2O <=> 5-Hydroxykynurenine + Formate (R04911, EC 3.5.1.9). Catalysed by arylformamidase: afmid.
* L-Noradrenaline <=> 3,4-Dihydroxymandelaldehyde. L-Noradrenaline + H2O + Oxygen <=> 3,4-Dihydroxymandelaldehyde + Ammonia + Hydrogen peroxide (R02532, EC 1.4.3.4). Catalysed by monoamine oxidase: maoa, si:ch211-127i16.2.
* 3,4-Dihydroxymandelaldehyde <=> L-Adrenaline. L-Adrenaline + H2O + Oxygen <=> 3,4-Dihydroxymandelaldehyde + Methylamine + Hydrogen peroxide (R02919, EC 1.4.3.4). Catalysed by monoamine oxidase: maoa, si:ch211-127i16.2.
* L-Adrenaline <=> L-Metanephrine. S-Adenosyl-L-methionine + L-Adrenaline <=> S-Adenosyl-L-homocysteine + L-Metanephrine (R02920, EC 2.1.1.6). Catalysed by catechol O-methyltransferase: comtb, 130210192, tomt.
* L-Metanephrine <=> 3-Methoxy-4-hydroxyphenylglycolaldehyde. L-Metanephrine + H2O + Oxygen <=> 3-Methoxy-4-hydroxyphenylglycolaldehyde + Hydrogen peroxide + Methylamine (R04894, EC 1.4.3.4). Catalysed by monoamine oxidase: maoa, si:ch211-127i16.2.
* 3-Methoxy-4-hydroxyphenylglycolaldehyde <=> 3-Methoxy-4-hydroxymandelate. 3-Methoxy-4-hydroxyphenylglycolaldehyde + NAD+ + H2O <=> 3-Methoxy-4-hydroxymandelate + NADH + H+ (R04891, EC 1.2.1.5). Catalysed by aldehyde dehydrogenase (NAD(P)+): aldh3b1, aldh3b4.
* 3-Methoxy-4-hydroxyphenylglycolaldehyde <=> 3-Methoxy-4-hydroxymandelate. 3-Methoxy-4-hydroxyphenylglycolaldehyde + NADP+ + H2O <=> 3-Methoxy-4-hydroxymandelate + NADPH + H+ (R04892, EC 1.2.1.5). Catalysed by aldehyde dehydrogenase (NAD(P)+): aldh3b1, aldh3b4.
* 3,4-Dihydroxymandelaldehyde <=> 3,4-Dihydroxyphenylethyleneglycol. 3,4-Dihydroxyphenylethyleneglycol + NAD+ <=> 3,4-Dihydroxymandelaldehyde + NADH + H+ (R04880, EC 1.1.1.1). Catalysed by S-(hydroxymethyl)glutathione dehydrogenase / alcohol dehydrogenase: 130201882, 130201883, 130201884, 130201885, 130209851.
* 3,4-Dihydroxyphenylethyleneglycol <=> 3-Methoxy-4-hydroxyphenylethyleneglycol. S-Adenosyl-L-methionine + 3,4-Dihydroxyphenylethyleneglycol <=> S-Adenosyl-L-homocysteine + 3-Methoxy-4-hydroxyphenylethyleneglycol (R04881, EC 2.1.1.6). Catalysed by catechol O-methyltransferase: comtb, 130210192, tomt.
* 3,4-Dihydroxymandelaldehyde <=> 3,4-Dihydroxymandelate. 3,4-Dihydroxymandelaldehyde + NAD+ + H2O <=> 3,4-Dihydroxymandelate + NADH + H+ (R04882, EC 1.2.1.5). Catalysed by aldehyde dehydrogenase (NAD(P)+): aldh3b1, aldh3b4.
* 3,4-Dihydroxymandelate <=> 3-Methoxy-4-hydroxymandelate. S-Adenosyl-L-methionine + 3,4-Dihydroxymandelate <=> S-Adenosyl-L-homocysteine + 3-Methoxy-4-hydroxymandelate (R04887, EC 2.1.1.6). Catalysed by catechol O-methyltransferase: comtb, 130210192, tomt.
* 3,4-Dihydroxymandelaldehyde <=> 3,4-Dihydroxymandelate. 3,4-Dihydroxymandelaldehyde + NADP+ + H2O <=> 3,4-Dihydroxymandelate + NADPH + H+ (R04883, EC 1.2.1.5). Catalysed by aldehyde dehydrogenase (NAD(P)+): aldh3b1, aldh3b4.
* L-Noradrenaline <=> L-Normetanephrine. S-Adenosyl-L-methionine + L-Noradrenaline <=> S-Adenosyl-L-homocysteine + L-Normetanephrine (R02534, EC 2.1.1.6). Catalysed by catechol O-methyltransferase: comtb, 130210192, tomt.
* L-Normetanephrine <=> 3-Methoxy-4-hydroxyphenylglycolaldehyde. L-Normetanephrine + H2O + Oxygen <=> 3-Methoxy-4-hydroxyphenylglycolaldehyde + Ammonia + Hydrogen peroxide (R04893, EC 1.4.3.4). Catalysed by monoamine oxidase: maoa, si:ch211-127i16.2.
* L-Glutamate 5-semialdehyde <=> L-Glutamate. L-Glutamate 5-semialdehyde + NAD+ + H2O <=> L-Glutamate + NADH + H+ (R00245, EC 1.2.1.88). Catalysed by 1-pyrroline-5-carboxylate dehydrogenase: aldh4a1.
* 3'-Phosphoadenylyl sulfate <=> Adenylyl sulfate. 3'-Phosphoadenylyl sulfate + H2O <=> Adenylyl sulfate + Orthophosphate (R00508, EC 3.1.3.7). Catalysed by 3'(2'), 5'-bisphosphate nucleotidase: bpnt1 (130202110); Golgi-resident PAP phosphatase: bpnt2 (130198076).
* D-Galactose <=> Galactitol. D-Galactose + NADH + H+ <=> Galactitol + NAD+ (R01093, EC 1.1.1.21). Catalysed by aldehyde reductase: akr1b1.2.
* D-Galactose <=> Galactitol. D-Galactose + NADPH + H+ <=> Galactitol + NADP+ (R01095, EC 1.1.1.21). Catalysed by aldehyde reductase: akr1b1.2.
* UDP-alpha-D-galactose <=> Lactose. UDP-alpha-D-galactose + D-Glucose <=> UDP + Lactose (R00503, EC 2.4.1.22). Catalysed by beta-1,4-galactosyltransferase 1: 130206202.
* Lactose <=> alpha-D-Glucose + D-Galactose. Lactose + H2O <=> alpha-D-Glucose + D-Galactose (R01678, EC 3.2.1.108, 3.2.1.23). Catalysed by lactase-phlorizin hydrolase: 130202436; beta-galactosidase: glb1.
* Raffinose <=> Sucrose. Raffinose + H2O <=> D-Galactose + Sucrose (R01103, EC 3.2.1.22). Catalysed by alpha-galactosidase: gla (130209380).
* Melibiose <=> D-Glucose. Melibiose + H2O <=> D-Galactose + D-Glucose (R01101, EC 3.2.1.22). Catalysed by alpha-galactosidase: gla.
* D-Gal alpha 1->6D-Gal alpha 1->6D-Glucose <=> D-Galactose. D-Gal alpha 1->6D-Gal alpha 1->6D-Glucose + H2O <=> D-Galactose + Melibiose (R05549, EC 3.2.1.22). Catalysed by alpha-galactosidase: gla.
* Raffinose <=> Stachyose. Stachyose + H2O <=> Raffinose + D-Galactose (R03634, EC 3.2.1.22). Catalysed by alpha-galactosidase: gla.
* 1-Alkyl-2-acylglycerol <=> 1-Alkyl-2-acylglycerophosphoethanolamine. CDP-ethanolamine + 1-Alkyl-2-acylglycerol <=> CMP + 1-Alkyl-2-acylglycerophosphoethanolamine (R06364, EC 2.7.8.1). Catalysed by choline/ethanolamine phosphotransferase: cept1b.
* sn-Glycerol 3-phosphate <=> Glycerone phosphate. sn-Glycerol 3-phosphate + NAD+ <=> Glycerone phosphate + NADH + H+ (R00842, EC 1.1.1.8). Catalysed by glycerol-3-phosphate dehydrogenase (NAD+): 130200162, 130204474, 130209078.
* sn-Glycerol 3-phosphate <=> Glycerol. ATP + Glycerol <=> ADP + sn-Glycerol 3-phosphate (R00847, EC 2.7.1.30). Catalysed by glycerol kinase: 130201608, gk (130204426).
* sn-Glycerol 3-phosphate <=> Glycerone phosphate. sn-Glycerol 3-phosphate + FAD <=> Glycerone phosphate + FADH2 (R00848, EC 1.1.5.3). Catalysed by glycerol-3-phosphate dehydrogenase: gpd2 (130204569).
* Acylglycerone phosphate <=> O-Alkylglycerone phosphate. Acylglycerone phosphate + Long-chain alcohol <=> O-Alkylglycerone phosphate + Long-chain acid anion (R04311, EC 2.5.1.26). Catalysed by alkyldihydroxyacetonephosphate synthase: agps (130207505).
* 1-Alkyl-2-acetyl-sn-glycerol <=> 2-Acetyl-1-alkyl-sn-glycero-3-phosphocholine. CDP-choline + 1-Alkyl-2-acetyl-sn-glycerol <=> CMP + 2-Acetyl-1-alkyl-sn-glycero-3-phosphocholine (R04321, EC 2.7.8.2). Catalysed by diacylglycerol cholinephosphotransferase: chpt1; choline/ethanolamine phosphotransferase: cept1b.
* 2-Acetyl-1-alkyl-sn-glycero-3-phosphocholine <=> 1-Organyl-2-lyso-sn-glycero-3-phosphocholine. Acetyl-CoA + 1-Organyl-2-lyso-sn-glycero-3-phosphocholine <=> CoA + 2-Acetyl-1-alkyl-sn-glycero-3-phosphocholine (R03437, EC 2.3.1.67). Catalysed by lysophosphatidylcholine acyltransferase / lyso-PAF acetyltransferase: lpcat2 (130193112), lpcat1 (130203644), 130212675; lysophospholipid acyltransferase: lpcat4 (130211561).
* 1-Organyl-2-lyso-sn-glycero-3-phosphocholine <=> 1-Radyl-2-acyl-sn-glycero-3-phosphocholine. Acyl-CoA + 1-Organyl-2-lyso-sn-glycero-3-phosphocholine <=> CoA + 1-Radyl-2-acyl-sn-glycero-3-phosphocholine (R03438, EC 2.3.1.23). Catalysed by lysophosphatidylcholine acyltransferase / lyso-PAF acetyltransferase: lpcat2, lpcat1, 130212675.
* 1-Organyl-2-lyso-sn-glycero-3-phosphocholine <=> 1-Radyl-2-acyl-sn-glycero-3-phosphocholine. 1-Radyl-2-acyl-sn-glycero-3-phosphocholine + H2O <=> 1-Organyl-2-lyso-sn-glycero-3-phosphocholine + Carboxylate (R07387, EC 3.1.1.4). Catalysed by secretory phospholipase A2: pla2g10, pla2g12a, 130190471, 130196107, pla2g1b, 130197398, 130204895, pla2g3, 130205666, pla2g12b, proca1; phospholipase B1, membrane-associated: 130201444, si:dkey-177p2.18, 130203022; cytosolic phospholipase A2: 130188979, 130194399, pla2g4f.1, 130207553, 130207554; calcium-independent phospholipase A2: pla2g6; HRAS-like suppressor 3: 130201209, 130201210, 130201713, 130209209.
* 2-Acetyl-1-alkyl-sn-glycero-3-phosphocholine <=> 1-Organyl-2-lyso-sn-glycero-3-phosphocholine. 2-Acetyl-1-alkyl-sn-glycero-3-phosphocholine + H2O <=> 1-Organyl-2-lyso-sn-glycero-3-phosphocholine + Acetate (R04452, EC 3.1.1.47). Catalysed by platelet-activating factor acetylhydrolase: pla2g7 (130202789); platelet-activating factor acetylhydrolase IB subunit alpha: 130192014, pafah1b1a (130210537); platelet-activating factor acetylhydrolase IB subunit beta/gamma: pafah1b2 (130188880), pafah1b3 (130212668).
* 1,2-Diacyl-sn-glycerol <=> Phosphatidate. ATP + 1,2-Diacyl-sn-glycerol <=> ADP + Phosphatidate (R02240, EC 2.7.1.107). Catalysed by diacylglycerol kinase (ATP): dgke (130190400), dgkzb (130195031), dgkaa (130199764), dgki (130200453), dgkh (130201305), dgkg (130203365), 130204220, dgkab (130208950), 130209797, dgkb (130212700).
* N-Acetyl-D-glucosamine 6-phosphate <=> D-Glucosamine 6-phosphate. N-Acetyl-D-glucosamine 6-phosphate + H2O <=> D-Glucosamine 6-phosphate + Acetate (R02059, EC 3.5.1.25). Catalysed by N-acetylglucosamine-6-phosphate deacetylase: amdhd2 (130188759).
* cis-4-Hydroxy-D-proline <=> 1-Pyrroline-4-hydroxy-2-carboxylate. cis-4-Hydroxy-D-proline + Oxygen <=> 1-Pyrroline-4-hydroxy-2-carboxylate + Hydrogen peroxide (R04221, EC 1.4.3.3). Catalysed by D-amino-acid oxidase: dao.2.
* 3-(Methylthio)propanoate <=> 1,2-Dihydroxy-5-(methylthio)pent-1-en-3-one. 1,2-Dihydroxy-5-(methylthio)pent-1-en-3-one + Oxygen <=> 3-(Methylthio)propanoate + Formate + CO (R07363, EC 1.13.11.53). Catalysed by 1,2-dihydroxy-3-keto-5-methylthiopentene dioxygenase: adi1.
* Ethylene oxide <=> Ethylene glycol. Ethylene oxide + H2O <=> Ethylene glycol (R05842, EC 3.3.2.10). Catalysed by soluble epoxide hydrolase / lipid-phosphate phosphatase: ephx2 (130204242).
* Phytic acid <=> 1-Diphosinositol pentakisphosphate. ATP + Phytic acid <=> ADP + 1-Diphosinositol pentakisphosphate (R05799, EC 2.7.4.24). Catalysed by inositol-hexakisphosphate/diphosphoinositol-pentakisphosphate 1-kinase: ppip5k1a (130192992), ppip5k1b (130194873).
* 1-Diphosinositol pentakisphosphate <=> 1D-myo-Inositol 1,5-bis(diphosphate) 2,3,4,6-tetrakisphosphate. ATP + 1-Diphosinositol pentakisphosphate <=> ADP + 1D-myo-Inositol 1,5-bis(diphosphate) 2,3,4,6-tetrakisphosphate (R10548, EC 2.7.4.21). Catalysed by inositol-hexakisphosphate 5-kinase: ip6k2b (130208288), ip6k1 (130208931), 130209037.
* Phytic acid <=> 5-PP-InsP5. ATP + Phytic acid <=> ADP + 5-PP-InsP5 (R09087, EC 2.7.4.21). Catalysed by inositol-hexakisphosphate 5-kinase: ip6k2b, ip6k1, 130209037.
* 5-PP-InsP5 <=> 1D-myo-Inositol 1,5-bis(diphosphate) 2,3,4,6-tetrakisphosphate. ATP + 5-PP-InsP5 <=> ADP + 1D-myo-Inositol 1,5-bis(diphosphate) 2,3,4,6-tetrakisphosphate (R08964, EC 2.7.4.24). Catalysed by inositol-hexakisphosphate/diphosphoinositol-pentakisphosphate 1-kinase: ppip5k1a, ppip5k1b.
* Calcidiol <=> Secalciferol. Calcidiol + 2 Reduced adrenal ferredoxin + 2 H+ + Oxygen <=> Secalciferol + 2 Oxidized adrenal ferredoxin + H2O (R09516, EC 1.14.15.16). Catalysed by vitamin D3 24-hydroxylase: cyp24a1 (130209058).
* Calcitriol <=> Calcitetrol. Calcitriol + 2 Reduced adrenal ferredoxin + 2 H+ + Oxygen <=> Calcitetrol + 2 Oxidized adrenal ferredoxin + H2O (R09515, EC 1.14.15.16). Catalysed by vitamin D3 24-hydroxylase: cyp24a1.
* 1-Acylglycerol <=> 1-Acyl-sn-glycerol 3-phosphate. ATP + 1-Acylglycerol <=> ADP + 1-Acyl-sn-glycerol 3-phosphate (R02757, EC 2.7.1.94). Catalysed by acylglycerol kinase: agk (130194701).
* 1-Acylglycerol <=> 1,2-Diacyl-sn-glycerol. Acyl-CoA + 1-Acylglycerol <=> CoA + 1,2-Diacyl-sn-glycerol (R03755, EC 2.3.1.22). Catalysed by 2-acylglycerol O-acyltransferase 2: mogat2 (130192032), mogat3a (130212047).
* 1-Acylglycerol <=> 1,2-Diacyl-sn-glycerol. 2,3-Dehydroacyl-CoA + 1-Acylglycerol <=> CoA + 1,2-Diacyl-sn-glycerol (R03756, EC 2.3.1.22). Catalysed by 2-acylglycerol O-acyltransferase 2: mogat2, mogat3a.
* Lactosylceramide <=> Globotriaosylceramide. H2O + Globotriaosylceramide <=> D-Galactose + Lactosylceramide (R05961, EC 3.2.1.22). Catalysed by alpha-galactosidase: gla.
* Globotriaosylceramide <=> Globoside. H2O + Globoside <=> N-Acetyl-D-galactosamine + Globotriaosylceramide (R05963, EC 3.2.1.52). Catalysed by hexosaminidase: hexa, hexb.
* Galactosylgloboside <=> Monosialylgalactosylgloboside. CMP-N-acetylneuraminate + Galactosylgloboside <=> CMP + Monosialylgalactosylgloboside (R05967, EC 2.4.3.2). Catalysed by beta-galactoside alpha-2,3-sialyltransferase (sialyltransferase 4A): 130196568; beta-galactoside alpha-2,3-sialyltransferase (sialyltransferase 4B): st3gal2.
* Monosialylgalactosylgloboside <=> V3(NeuAc)2-Gb5Cer. Monosialylgalactosylgloboside + CMP-N-acetylneuraminate <=> V3(NeuAc)2-Gb5Cer + CMP (R13175, EC 2.4.3.8). Catalysed by alpha-N-acetylneuraminate alpha-2,8-sialyltransferase (sialyltransferase 8A): st8sia1.
* Lactosylceramide <=> iGb3-Cer. UDP-D-galactose + Lactosylceramide <=> UDP + iGb3-Cer (R11320, EC 2.4.1.87). Catalysed by alpha-1,3-galactosyltransferase 2: 130193235, 130208894.
* GM3 <=> GM2. UDP-N-acetyl-D-galactosamine + GM3 <=> UDP + GM2 (R05939, EC 2.4.1.92). Catalysed by (N-Acetylneuraminyl)-galactosylglucosylceramide N-acetylgalactosaminyltransferase: b4galnt1a (130199399), b4galnt1b (130208867).
* GM2 <=> GM1. UDP-D-galactose + GM2 <=> UDP + GM1 (R05941, EC 2.4.1.62). Catalysed by ganglioside galactosyltransferase: b3galt4 (130199931).
* GM1 <=> GD1a. CMP-N-acetylneuraminate + GM1 <=> CMP + GD1a (R05942, EC 2.4.3.2). Catalysed by beta-galactoside alpha-2,3-sialyltransferase (sialyltransferase 4A): 130196568; beta-galactoside alpha-2,3-sialyltransferase (sialyltransferase 4B): st3gal2.
* GD1a <=> GT1a. CMP-N-acetylneuraminate + GD1a <=> CMP + GT1a (R05943, EC 2.4.3.-). Catalysed by alpha-N-acetyl-neuraminate alpha-2,8-sialyltransferase (sialyltransferase 8E): st8sia5.
* GM2 <=> GM1. GM1 + H2O <=> GM2 + D-Galactose (R06010, EC 3.2.1.23). Catalysed by beta-galactosidase: glb1.
* GM3 <=> GM2. GM2 + H2O <=> GM3 + N-Acetyl-D-galactosamine (R06004, EC 3.2.1.52). Catalysed by hexosaminidase: hexa, hexb.
* GD3 <=> GD2. UDP-N-acetyl-D-galactosamine + GD3 <=> UDP + GD2 (R05946, EC 2.4.1.92). Catalysed by (N-Acetylneuraminyl)-galactosylglucosylceramide N-acetylgalactosaminyltransferase: b4galnt1a, b4galnt1b.
* GD2 <=> GD1b. UDP-D-galactose + GD2 <=> UDP + GD1b (R05948, EC 2.4.1.62). Catalysed by ganglioside galactosyltransferase: b3galt4.
* GD1b <=> GT1b. CMP-N-acetylneuraminate + GD1b <=> CMP + GT1b (R05949, EC 2.4.3.2). Catalysed by beta-galactoside alpha-2,3-sialyltransferase (sialyltransferase 4A): 130196568; beta-galactoside alpha-2,3-sialyltransferase (sialyltransferase 4B): st3gal2.
* GT1b <=> GQ1b. CMP-N-acetylneuraminate + GT1b <=> CMP + GQ1b (R05950, EC 2.4.99.-). Catalysed by alpha-N-acetyl-neuraminate alpha-2,8-sialyltransferase (sialyltransferase 8E): st8sia5.
* GT3 <=> GT2. UDP-N-acetyl-D-galactosamine + GT3 <=> UDP + GT2 (R05952, EC 2.4.1.92). Catalysed by (N-Acetylneuraminyl)-galactosylglucosylceramide N-acetylgalactosaminyltransferase: b4galnt1a, b4galnt1b.
* GT2 <=> GT1c. UDP-D-galactose + GT2 <=> UDP + GT1c (R05953, EC 2.4.1.62). Catalysed by ganglioside galactosyltransferase: b3galt4.
* Choline phosphate <=> Choline. Choline phosphate + H2O <=> Choline + Orthophosphate (R06871, EC 3.1.3.75). Catalysed by phosphoethanolamine/phosphocholine phosphatase: phospho1 (130188202), 130204040.
* Phosphatidylethanolamine <=> Phosphatidate. Phosphatidylethanolamine + H2O <=> Ethanolamine + Phosphatidate (R02051, EC 3.1.4.4). Catalysed by phospholipase D1/2: pld2, pld1a, pld1b; phospholipase D3/4: 130201568, pld7, pld3.
* Phosphatidylethanolamine <=> Phosphatidylserine. Phosphatidylethanolamine + L-Serine <=> Phosphatidylserine + Ethanolamine (R07376, EC 2.7.8.29). Catalysed by phosphatidylserine synthase 2: ptdss2 (130195073).
* CDP-diacylglycerol <=> Phosphatidylglycerophosphate. CDP-diacylglycerol + sn-Glycerol 3-phosphate <=> CMP + Phosphatidylglycerophosphate (R01801, EC 2.7.8.5). Catalysed by CDP-diacylglycerol---glycerol-3-phosphate 3-phosphatidyltransferase: 130203368.
* CDP-diacylglycerol + Phosphatidylglycerol <=> Cardiolipin. Phosphatidylglycerol + CDP-diacylglycerol <=> Cardiolipin + CMP (R02030, EC 2.7.8.41). Catalysed by cardiolipin synthase (CMP-forming): crls1 (130207062).
* D-Glucose 6-phosphate <=> D-Glucose. ATP + D-Glucose <=> ADP + D-Glucose 6-phosphate (R00299, EC 2.7.1.1, 2.7.1.2). Catalysed by hexokinase: 130190756, 130191876, 130193203, 130193204, hk2; glucokinase: gck.
* D-Glucose 6-phosphate <=> D-Glucose. D-Glucose 6-phosphate + H2O <=> D-Glucose + Orthophosphate (R00303, EC 3.1.3.9). Catalysed by glucose-6-phosphatase: g6pc1a.2, g6pc1a.1, g6pc3.
* D-Glucose 6-phosphate <=> D-Fructose 6-phosphate (R00771, EC 5.3.1.9). Catalysed by glucose-6-phosphate isomerase: gpib, 130195443.
* D-Glucose 6-phosphate <=> 1D-myo-Inositol 3-phosphate (R07324, EC 5.5.1.4). Catalysed by myo-inositol-1-phosphate synthase: 130201184.
